Phenylalanine metabolism in Lacticaseibacillus rhamnosus
Subsystem of Lactobacillus rhamnosus strain Lrh29 (Tjmoutinho/Lactobacillus), a genome-scale metabolic model of Lacticaseibacillus rhamnosus. It holds 3 reactions and 6 genes.
The model file names no subsystems; reactions are grouped by the subsystem or pathway that their identifiers have in BiGG, VMH, KEGG or MetaCyc, so a group may be only a fragment of its pathway.

- H2O + H+ + 2-Phenylacetamide ⇌ NH3 + PACT in the cytosol. 2-phenylacetamide amidohydrolase (EC 3.5.1.4), encoded by 47715_._141_._peg_._2673.
- NAD + CoA + Acetaldehyde ⇌ NADH + Acetyl-CoA + H+ in the cytosol. acetaldehyde:NAD+ oxidoreductase (CoA-acetylating) (EC 1.2.1.10), encoded by 47715_._141_._peg_._451.
- 2-Oxoglutarate + L-Phenylalanine ⇌ L-Glutamate + Phenylpyruvate in the cytosol. L-Phenylalanine:2-oxoglutarate aminotransferase (EC 2.6.1.1, 2.6.1.5, 2.6.1.57), encoded by (47715_._141_._peg_._1310 or 47715_._141_._peg_._1968) or (47715_._141_._peg_._1440 or 47715_._141_._peg_._2963).

Genes: 47715_._141_._peg_._2673, 47715_._141_._peg_._451, 47715_._141_._peg_._1310, 47715_._141_._peg_._1968, 47715_._141_._peg_._1440, 47715_._141_._peg_._2963